Glycerophospholipid metabolism in Lactobacillus fermentum (strain NBRC 3956 / LMG 18251)
Subsystem of Path2Models BMID000000140872, a genome-scale metabolic model of Lactobacillus fermentum (strain NBRC 3956 / LMG 18251). It holds 15 reactions and 19 genes.
The model assigns no subsystems; reactions are grouped by the KEGG pathway of their KEGG reaction, so a group may be only a fragment of its pathway. Arrows are two-way because the pipeline did not curate directions.

1. sn-Glycero-3-phosphoethanolamine glycerophosphohydrolase (MNXR2803_i), EC 3.1.4.2, 3.1.4.46
   H2O + sn-glycero-3-phosphoethanolamine zwitterion <-> H(+) + ethanolamine + sn-glycerol 3-phosphate(2-)  (intracellular)
   Genes: LAF_0039 or LAF_1018

2. acyl-CoA:sn-glycerol-3-phosphate 1-O-acyltransferase (MNXR6027_i), EC 2.3.1.15
   CoA + 1-acyl-sn-glycerol 3-phosphate <-> acyl-CoA + sn-glycerol 3-phosphate(2-)  (intracellular)
   Genes: LAF_0902 or LAF_1240 or MetaCyc_GJ2S_1287_MONOMER

3. acyl-CoA:1-acyl-sn-glycerol-3-phosphate 2-O-acyltransferase (MNXR7806_i), EC 2.3.1.51
   a 1,2-diacylglycerol-3-phosphate + CoA <-> 1-acyl-sn-glycerol 3-phosphate + acyl-CoA  (intracellular)
   Genes: LAF_0711 or MetaCyc_GJ2S_756_MONOMER

4. sn-Glycerol-3-phosphate:NAD+ 2-oxidoreductase (MNXR2438_i), EC 1.1.1.261, 1.1.1.8, 1.1.1.94
   H(+) + NADH(2-) + glycerone phosphate <-> sn-glycerol 3-phosphate(2-) + NAD(+)  (intracellular)
   Genes: LAF_0339

5. sn-Glycerol-3-phosphate:NADP+ 2-oxidoreductase (MNXR2439_i), EC 1.1.1.261, 1.1.1.94
   H(+) + NADPH + glycerone phosphate <-> NADP(+) + sn-glycerol 3-phosphate(2-)  (intracellular)
   Genes: LAF_0339 or MetaCyc_GJ2S_359_MONOMER

6. sn-Glycero-3-phosphocholine glycerophosphohydrolase (MNXR2802_i), EC 3.1.4.2, 3.1.4.46
   H2O + L-alpha-glycerophosphocholine <-> H(+) + sn-glycerol 3-phosphate(2-) + choline  (intracellular)
   Genes: LAF_0039 or LAF_1018

7. CDP-diacylglycerol:sn-glycerol-3-phosphate 3-phosphatidyltransferase (MNXR1099_i), EC 2.7.8.5
   H(+) + CMP + 3-(3-sn-phosphatidyl)-sn-glycerol 1-phosphate <-> a CDP-diacylglycerol + sn-glycerol 3-phosphate(2-)  (intracellular)
   Genes: LAF_0509 or MetaCyc_GJ2S_533_MONOMER

8. CTP:phosphatidate cytidyltransferase (MNXR5890_i), EC 2.7.7.41
   H(+) + diphosphate(3-) + a CDP-diacylglycerol <-> H(+) + a 1,2-diacylglycerol-3-phosphate + CTP(3-)  (intracellular)
   Genes: LAF_0719 or MetaCyc_GJ2S_764_MONOMER

9. ATP:1,2-diacylglycerol 3-phosphotransferase (MNXR1417_i), EC 2.7.1.107
   H(+) + a 1,2-diacylglycerol-3-phosphate + ADP <-> ATP + 1,2-diacyl-sn-glycerol  (intracellular)
   Genes: LAF_0839 or MetaCyc_GJ2S_884_MONOMER

10. 1,2-diacyl-sn-glycerol 3-phosphate phosphohydrolase (MNXR4097_i), EC 3.1.3.4, 3.1.3.81
   1,2-diacyl-sn-glycerol + phosphate <-> a 1,2-diacylglycerol-3-phosphate + H2O  (intracellular)
   Genes: LAF_0839

11. CTP:1,2-diacyl-sn-glycerol 3-phosphotransferase (MNXR61271_i), EC 2.7.1.174
   H(+) + a 1,2-diacylglycerol-3-phosphate + CDP <-> 1,2-diacyl-sn-glycerol + CTP(3-)  (intracellular)
   Genes: LAF_0839

12. CTP:sn-glycerol-3-phosphate cytidylyltransferase (MNXR2434_i), EC 2.7.7.39
   H(+) + diphosphate(3-) + CDP-glycerol(2-) <-> H(+) + CTP(3-) + sn-glycerol 3-phosphate(2-)  (intracellular)

13. CDP-diacylglycerol:phosphatidylglycerol 3-phosphatidyltransferase (MNXR59314_i), EC 2.7.8.-, 2.7.8.5
   H(+) + CMP + a cardiolipin <-> a CDP-diacylglycerol + sn-glycerol 3-phosphate(2-)  (intracellular)
   Genes: LAF_0035 or LAF_0422 or MetaCyc_GJ2S_36_MONOMER or MetaCyc_GJ2S_446_MONOMER

14. R07390 (MNXR56282_i), EC 2.7.8.-
   alditol + a cardiolipin <-> 2 sn-glycerol 3-phosphate(2-)  (intracellular)
   Genes: LAF_0035 or LAF_0422 or MetaCyc_GJ2S_36_MONOMER or MetaCyc_GJ2S_446_MONOMER

15. Phosphatidylglycerophosphate phosphohydrolase (MNXR56093_i), EC 3.1.3.27
   H2O + 3-(3-sn-phosphatidyl)-sn-glycerol 1-phosphate <-> sn-glycerol 3-phosphate(2-) + phosphate  (intracellular)

Genes: LAF_0711, MetaCyc_GJ2S_756_MONOMER, LAF_0902, LAF_1240, MetaCyc_GJ2S_1287_MONOMER, LAF_0839, MetaCyc_GJ2S_884_MONOMER, LAF_0039, LAF_1018, LAF_0339, MetaCyc_GJ2S_359_MONOMER, LAF_0719, MetaCyc_GJ2S_764_MONOMER, LAF_0509, MetaCyc_GJ2S_533_MONOMER, LAF_0035, LAF_0422, MetaCyc_GJ2S_36_MONOMER, MetaCyc_GJ2S_446_MONOMER